Path2Models BMID000000140864: Reactions with no subsystem (part 4 of 5)
Organism: Methylobacterium populi (strain ATCC BAA-705 / NCIMB 13946 / BJ001)
766 reactions and 640 genes.

476. MNXR57540_i, EC 2.1.1.228
   H(+) + S-adenosyl-L-homocysteine + N1-methylguanine37 in tRNA <=> guanine37 in tRNA + S-adenosyl-L-methionine  (intracellular)
   Genes: MetaCyc_GHMI_649_MONOMER

477. MNXR36765_i, EC 2.1.1.131
   2 H(+) + precorrin-4(8-) + S-adenosyl-L-homocysteine <=> S-adenosyl-L-methionine + precorrin-3B  (intracellular)
   Genes: MetaCyc_GHMI_1473_MONOMER

478. MNXR24277_i
   S-adenosyl-L-homocysteine + a methylated ribosomal protein L11 <=> S-adenosyl-L-methionine + a non-methylated ribosomal protein L11  (intracellular)
   Genes: MetaCyc_GHMI_5061_MONOMER

479. MNXR49698_i, EC 2.1.1.-
   S-adenosyl-L-homocysteine + a methylated methyl acceptor <=> S-adenosyl-L-methionine + a demethylated methyl acceptor  (intracellular)

480. MNXR32316_i, EC 2.1.1.152
   H(+) + S-adenosyl-L-homocysteine + acetate + precorrin-6A <=> precorrin-5(8-) + S-adenosyl-L-methionine + H2O  (intracellular)
   Genes: MetaCyc_GHMI_3632_MONOMER

481. MNXR24845_i, EC 2.1.1.33
   S-adenosyl-L-homocysteine + N7-methylguanine46 in tRNA <=> guanine46 in tRNA + S-adenosyl-L-methionine  (intracellular)
   Genes: MetaCyc_GHMI_3563_MONOMER

482. MNXR61480_i, EC 1.2.7.3
   CO(2) + 2 reduced ferredoxin + succinyl-CoA <=> CoA + 2 oxidized ferredoxin + 2-oxoglutarate  (intracellular)

483. MNXR61625_i
   CoA + 2-oxoglutarate + NAD(+) <=> NADH(2-) + CO(2) + succinyl-CoA  (intracellular)
   Genes: MetaCyc_GHMI_1626_MONOMER

484. MNXR64196_i, EC 2.3.1.117
   H2O + (S)-2,3,4,5-tetrahydrodipicolinate(2-) + succinyl-CoA <=> CoA + L-2-succinylamino-6-oxoheptanedioate(3-)  (intracellular)
   Genes: MetaCyc_GHMI_1707_MONOMER

485. MNXR64187_i, EC 6.2.1.5
   ADP + phosphate + succinyl-CoA <=> CoA + succinate(2-) + ATP  (intracellular)
   Genes: MetaCyc_GHMI_1627_MONOMER or MetaCyc_GHMI_1794_MONOMER or MetaCyc_GHMI_1628_MONOMER

486. R02508, EC 2.5.1.48
   H(+) + succinate(2-) + cystathionine <=> L-cysteine zwitterion + O-succinyl-L-homoserinate(1-)  (intracellular)
   Genes: MPOP_RS14830

487. MNXR24160_i, EC 2.8.1.7
   L-cysteine zwitterion + an L-cysteine desulfurase <=> L-alanine zwitterion + an [L-cysteine desulfurase]-S-sulfanyl-L-cysteine  (intracellular)

488. MNXR22178_i, EC 2.8.1.11
   a carboxy-adenylated small subunit of molybdopterin synthase + an [L-cysteine desulfurase]-S-sulfanyl-L-cysteine <=> a thiocarboxylated small subunit of molybdopterin synthase + AMP + an L-cysteine desulfurase  (intracellular)

489. MNXR63500_i, EC 2.8.1.12
   2 a small subunit of molybdopterin synthase + molybdopterin(3-) <=> 2 a thiocarboxylated small subunit of molybdopterin synthase + precursor Z + H2O  (intracellular)
   Genes: MetaCyc_GHMI_1548_MONOMER

490. MNXR9544_i, EC 4.1.99.18
   diphosphate(3-) + precursor Z <=> GTP  (intracellular)
   Genes: MetaCyc_GHMI_2826_MONOMER

491. MNXR22265_i
   AMP + an L-cysteine desulfurase + a thiocarboxy-adenylated-[ThiS-Protein] <=> an [L-cysteine desulfurase]-S-sulfanyl-L-cysteine + a carboxy-adenylated-[ThiS sulfur-carrier protein]  (intracellular)

492. MNXR52112_i, EC 1.3.5.4
   succinate(2-) + a menaquinone <=> a menaquinol + fumarate(2-)  (intracellular)
   Genes: MetaCyc_GHMI_4339_MONOMER

493. MNXR52452_i, EC 1.1.5.4
   a menaquinol + oxaloacetate <=> a menaquinone + (S)-malate  (intracellular)

494. MNXR63934_i, EC 1.3.5.3
   protoporphyrinogen(2-) + 3 a menaquinone <=> 3 a menaquinol + Protoporphyrin  (intracellular)

495. MNXR37177_i, EC 1.1.5.4
   a quinone + (S)-malate <=> a quinol + oxaloacetate  (intracellular)
   Genes: MetaCyc_GHMI_1629_MONOMER or MetaCyc_GHMI_1550_MONOMER

496. NADPH:quinone oxidoreductase, EC 1.6.5.10, 1.6.5.2
   H(+) + a quinone + NADPH <=> a quinol + NADP(+)  (intracellular)
   Genes: MetaCyc_GHMI_1128_MONOMER or MetaCyc_GHMI_1739_MONOMER or MetaCyc_GHMI_2040_MONOMER or MetaCyc_GHMI_3310_MONOMER

497. MNXR62516_i, EC 1.2.1.-
   H(+) + H(+) + apo-4'-lycopenoate + NADPH <=> apo-4'-lycopenal + H2O + NADP(+)  (intracellular)
   Genes: MetaCyc_GHMI_1279_MONOMER or MetaCyc_GHMI_1285_MONOMER or MetaCyc_GHMI_3672_MONOMER or MetaCyc_GHMI_4788_MONOMER

498. MNXR37828_i, EC 1.14.13.-
   3 H(+) + NADP(+) + divinyl protochlorophyllide a <=> NADPH + 131-oxo-magnesium-protoporphyrin IX 13-monomethyl ester  (intracellular)

499. RXN-14050
   1-pyrroline-3-hydroxy-5-carboxylate + NADP(+) + 2 H2O <=> NADPH + H(+) + 4-hydroxy-L-glutamate: C5H8NO5  (intracellular)
   Genes: MetaCyc_GHMI_399_MONOMER

500. MNXR62581_i, EC 1.6.5.2
   H(+) + plastoquinone-9 + NADPH <=> plastoquinol-9 + NADP(+)  (intracellular)
   Genes: MetaCyc_GHMI_1739_MONOMER

501. MNXR26753_i, EC 1.10.3.9
   2 plastoquinol-9 + dioxygen <=> 2 plastoquinone-9 + 2 H2O + 4 hnu  (intracellular)
   Genes: MetaCyc_GHMI_1037_MONOMER or MetaCyc_GHMI_1046_MONOMER or MetaCyc_GHMI_2595_MONOMER or MetaCyc_GHMI_2597_MONOMER

502. MNXR22015_i, EC 1.3.5.5
   plastoquinol-9 + 9,9',15-tri-cis-zeta-carotene <=> plastoquinone-9 + 15,9'-di-cis-phytofluene  (intracellular)
   Genes: MetaCyc_GHMI_2900_MONOMER or MetaCyc_GHMI_3254_MONOMER or MetaCyc_GHMI_3688_MONOMER or MetaCyc_GHMI_3693_MONOMER

503. MNXR22014_i, EC 1.3.5.5
   plastoquinol-9 + 15,9'-di-cis-phytofluene <=> plastoquinone-9 + 15-cis-phytoene  (intracellular)
   Genes: MetaCyc_GHMI_2900_MONOMER or MetaCyc_GHMI_3254_MONOMER or MetaCyc_GHMI_3688_MONOMER or MetaCyc_GHMI_3693_MONOMER

504. MNXR21412_i, EC 1.3.5.5
   2 plastoquinol-9 + 9,9',15-tri-cis-zeta-carotene <=> 2 plastoquinone-9 + 15-cis-phytoene  (intracellular)
   Genes: MetaCyc_GHMI_2900_MONOMER or MetaCyc_GHMI_3254_MONOMER or MetaCyc_GHMI_3688_MONOMER or MetaCyc_GHMI_3693_MONOMER

505. MNXR62927_i, EC 2.5.1.32
   2 trans,trans,cis-Geranylgeranyl diphosphate <=> 2 diphosphate(3-) + 15-cis-phytoene  (intracellular)
   Genes: MetaCyc_GHMI_3255_MONOMER or MetaCyc_GHMI_4810_MONOMER

506. MNXR63932_i, EC 2.7.7.41
   H(+) + a 1,2-diacylglycerol-3-phosphate + CTP(3-) <=> diphosphate(3-) + a CDP-2,3,4-saturated-diacylglycerol  (intracellular)
   Genes: MetaCyc_GHMI_2088_MONOMER

507. MNXR20784_i, EC 6.3.4.5
   H(+) + canavaninosuccinate + diphosphate(3-) + AMP <=> O-ureidohomoserine + ATP + L-aspartate(1-)  (intracellular)
   Genes: MetaCyc_GHMI_2296_MONOMER

508. MNXR23556_i, EC 2.1.3.-
   carbamoyl phosphate(2-) + L-canaline <=> O-ureidohomoserine + phosphate  (intracellular)
   Genes: MetaCyc_GHMI_4621_MONOMER

509. MNXR63715_i, EC 2.5.1.39
   4-hydroxybenzoate + all-trans-Heptaprenyl diphosphate <=> diphosphate(3-) + 3-heptaprenyl-4-hydroxybenzoate  (intracellular)
   Genes: MetaCyc_GHMI_844_MONOMER

510. MNXR56197_i, EC 2.5.1.39
   H(+) + diphosphate(3-) + 3-decaprenyl-4-hydroxybenzoate <=> 4-hydroxybenzoate + all-trans-decaprenyl diphosphate  (intracellular)
   Genes: MetaCyc_GHMI_844_MONOMER

511. MNXR21421_i, EC 2.5.1.39
   4-hydroxybenzoate + a polyisoprenyl diphosphate <=> diphosphate(3-) + a 4-hydroxy-3-polyprenylbenzoate  (intracellular)
   Genes: MetaCyc_GHMI_844_MONOMER

512. MNXR63860_i, EC 2.7.7.77
   H(+) + MoO2-molybdopterin cofactor + GTP <=> diphosphate(3-) + Mo(VI)-molybdopterin guanine dinucleotide  (intracellular)
   Genes: MetaCyc_GHMI_458_MONOMER or MetaCyc_GHMI_3019_MONOMER or MetaCyc_GHMI_5152_MONOMER

513. GTP:GTP guanylyltransferase, EC 2.7.7.65
   2 diphosphate(3-) + c-di-GMP(2-) <=> 2 GTP  (intracellular)
   Genes: MetaCyc_GHMI_90_MONOMER or MetaCyc_GHMI_175_MONOMER or MetaCyc_GHMI_906_MONOMER or MetaCyc_GHMI_995_MONOMER or MetaCyc_GHMI_1587_MONOMER or MetaCyc_GHMI_2203_MONOMER or MetaCyc_GHMI_2224_MONOMER or MetaCyc_GHMI_2294_MONOMER or MetaCyc_GHMI_2381_MONOMER or MetaCyc_GHMI_2470_MONOMER or MetaCyc_GHMI_2491_MONOMER or MetaCyc_GHMI_2647_MONOMER or MetaCyc_GHMI_3315_MONOMER or MetaCyc_GHMI_4088_MONOMER or MetaCyc_GHMI_4455_MONOMER or MetaCyc_GHMI_4526_MONOMER or MetaCyc_GHMI_4578_MONOMER or MetaCyc_GHMI_5132_MONOMER

514. diphosphate phosphohydrolase, EC 3.6.1.1
   H(+) + 2 phosphate <=> diphosphate(3-) + H2O  (intracellular)
   Genes: MetaCyc_GHMI_2080_MONOMER or MetaCyc_GHMI_3336_MONOMER

515. MNXR63945_i, EC 3.1.7.2
   H(+) + diphosphate(3-) + GTP <=> H(+) + guanosine 3'-diphosphate 5'-triphosphate + H2O  (intracellular)
   Genes: MetaCyc_GHMI_3448_MONOMER

516. MNXR21418_i, EC 2.7.7.80
   a carboxy-adenylated small subunit of molybdopterin synthase + diphosphate(3-) <=> a small subunit of molybdopterin synthase + ATP  (intracellular)

517. MNXR63502_i, EC 2.7.7.75
   H(+) + ATP + molybdopterin(3-) <=> diphosphate(3-) + adenylyl-molybdopterin  (intracellular)

518. adenylyl-molybdopterin:molybdate molybdate transferase (AMP-forming), EC 2.10.1.1
   H(+) + molybdic acid + adenylyl-molybdopterin <=> 3 H(+) + AMP + H2O + MoO2-molybdopterin cofactor  (intracellular)
   Genes: MetaCyc_GHMI_3018_MONOMER

519. MNXR62071_i, EC 2.7.7.19
   ATP + messenger RNA <=> diphosphate(3-) + messenger RNA  (intracellular)
   Genes: MetaCyc_GHMI_1502_MONOMER

520. MNXR22341_i, EC 6.2.1.3
   diphosphate(3-) + AMP + 3-[(3aS,4S,7aS)-7a-methyl-1,5-dioxo-octahydro-1H-inden-4-yl]propanoyl-CoA <=> CoA + ATP + 9,17-dioxo-1,2,3,4,10,19-hexanorandrostan-5-oate  (intracellular)

521. Deoxynucleoside triphosphate:DNA deoxynucleotidyltransferase, EC 2.7.7.31, 2.7.7.49, 2.7.7.7
   2'-deoxyribonucleoside triphosphate + DNA <=> diphosphate(3-) + DNA  (intracellular)
   Genes: MetaCyc_GHMI_1694_MONOMER or MetaCyc_GHMI_1929_MONOMER or MetaCyc_GHMI_3108_MONOMER or MetaCyc_GHMI_4771_MONOMER or MetaCyc_GHMI_3_MONOMER or MetaCyc_GHMI_1022_MONOMER or MetaCyc_GHMI_1527_MONOMER or MetaCyc_GHMI_1854_MONOMER or MetaCyc_GHMI_2449_MONOMER or MetaCyc_GHMI_5163_MONOMER or MetaCyc_GHMI_5333_MONOMER

522. MNXR61647_i, EC 3.1.21.7
   H2O + DNA <=> a 5'-phospho terminated DNA + a 3'-hydroxy terminated DNA  (intracellular)
   Genes: MetaCyc_GHMI_2450_MONOMER

523. MNXR36914_i, EC 3.2.2.23
   DNA + 2,6-diamino-5-formamido-4-hydroxypyrimidine <=> a DNA containing ring-opened 7-methylguanine + H2O  (intracellular)
   Genes: MetaCyc_GHMI_4592_MONOMER

524. MNXR61655_i, EC 3.1.26.4
   H2O + a RNA-DNA hybrid <=> DNA + a nucleoside monophosphate  (intracellular)
   Genes: MetaCyc_GHMI_892_MONOMER or MetaCyc_GHMI_1786_MONOMER

525. MNXR37944_i, EC 3.1.13.1
   a tRNA precursor with a 5' extension and a long 3' trailer <=> a tRNA precursor with a 5' extension + a nucleoside monophosphate  (intracellular)
   Genes: MetaCyc_GHMI_2384_MONOMER

526. MNXR38001_i, EC 3.1.13.5
   a tRNA precursor with a 5' extension and a short 3' extension <=> a tRNA precursor with a 5' extension + a nucleoside monophosphate  (intracellular)
   Genes: MetaCyc_GHMI_3093_MONOMER

527. MNXR37999_i, EC 2.7.7.56
   ribonucleoside diphosphate + a tRNA precursor with a 5' extension <=> a tRNA precursor with a 5' extension and a short 3' extension + phosphate  (intracellular)
   Genes: MetaCyc_GHMI_474_MONOMER

528. MNXR37998_i, EC 3.1.13.1
   a tRNA precursor with a 5' extension and a long 3' trailer <=> a tRNA precursor with a 5' extension and a short 3' extension + a nucleoside monophosphate  (intracellular)
   Genes: MetaCyc_GHMI_2384_MONOMER

529. MNXR19665_i, EC 3.1.26.5
   a tRNA precursor with a 5' extension and a short 3' extension <=> a single-stranded RNA + a tRNA precursor with a short 3' extension  (intracellular)
   Genes: MetaCyc_GHMI_2355_MONOMER

530. MNXR19663_i, EC 3.1.26.3
   RNase III mRNA processing substrate <=> RNase III processing product mRNA + 2 a single-stranded RNA  (intracellular)
   Genes: MetaCyc_GHMI_2278_MONOMER

531. MNXR24308_i, EC 3.1.26.5
   a tRNA precursor with a 5' extension <=> a single-stranded RNA + an uncharged tRNA  (intracellular)

532. MNXR38002_i, EC 3.1.13.5
   a tRNA precursor with a short 3' extension <=> an uncharged tRNA + a nucleoside monophosphate  (intracellular)
   Genes: MetaCyc_GHMI_3093_MONOMER

533. MNXR38000_i, EC 2.7.7.56
   ribonucleoside diphosphate + an uncharged tRNA <=> a tRNA precursor with a short 3' extension + phosphate  (intracellular)
   Genes: MetaCyc_GHMI_474_MONOMER

534. 5'-ribonucleotide phosphohydrolase, EC 3.1.3.31, 3.1.3.5
   H2O + a nucleoside monophosphate <=> ribonucleoside + phosphate  (intracellular)
   Genes: MetaCyc_GHMI_4219_MONOMER or MetaCyc_GHMI_1513_MONOMER or MetaCyc_GHMI_4818_MONOMER

535. MNXR38004_i, EC 3.1.13.1
   a nucleoside monophosphate <=> mutated tRNA  (intracellular)
   Genes: MetaCyc_GHMI_2384_MONOMER

536. MNXR36848_i, EC 3.1.13.1
   a nucleoside monophosphate <=> RNase II degradation substrate mRNA  (intracellular)
   Genes: MetaCyc_GHMI_2384_MONOMER

537. MNXR61640_i, EC 3.1.13.5
   a nucleoside monophosphate + polynucleotide <=> a tRNA precursor  (intracellular)
   Genes: MetaCyc_GHMI_3093_MONOMER

538. MNXR61637_i, EC 3.1.11.6
   H2O + single-stranded DNA <=> a single-stranded oligodeoxyribonucleotide + a nucleoside monophosphate  (intracellular)
   Genes: MetaCyc_GHMI_4891_MONOMER or MetaCyc_GHMI_4391_MONOMER

539. MNXR24313_i, EC 3.1.26.12
   a polycistronic tRNA precursor <=> a tRNA precursor with a 5' extension and a short 3' extension + a polycistronic tRNA precursor  (intracellular)

540. MNXR24306_i, EC 3.1.26.12
   a polycistronic tRNA precursor <=> a polycistronic tRNA precursor + a tRNA precursor with a 5' extension and a long 3' trailer  (intracellular)

541. MNXR24870_i, EC 2.7.7.59
   diphosphate(3-) + a uridylylated PII protein <=> a PII protein + UTP (3-)  (intracellular)
   Genes: MetaCyc_GHMI_418_MONOMER

542. MNXR14429_i, EC 3.1.3.2, 3.6.1.29, 3.6.1.5
   H(+) + 2 H(+) + UMP(2-) + 2 phosphate <=> UTP (3-) + 2 H2O  (intracellular)

543. MNXR63196_i, EC 6.3.4.19
   2 H(+) + diphosphate(3-) + AMP + a [tRNAIle2]-2-lysidine34 <=> a [tRNAIle2]-cytidine34 + ATP + L-lysinium(1+)  (intracellular)
   Genes: MetaCyc_GHMI_5460_MONOMER

544. MNXR20434_i, EC 2.7.7.42
   ATP + a glutamine synthase <=> diphosphate(3-) + adenylyl-glutamine synthase  (intracellular)
   Genes: MetaCyc_GHMI_407_MONOMER

545. geranylgeranyl-diphosphate:geranylgeranyl-diphosphate geranylgeranyltransferase, EC 2.5.1.-, 2.5.1.99
   2 Geranylgeranyl diphosphate <=> 2 diphosphate(3-) + all-trans-phytoene  (intracellular)
   Genes: MetaCyc_GHMI_3255_MONOMER or MetaCyc_GHMI_4810_MONOMER

546. MNXR63935_i, EC 2.5.1.75
   Dimethylallyl diphosphate + polynucleotide <=> diphosphate(3-) + a tRNA containing N6-dimethylallyladenosine  (intracellular)
   Genes: MetaCyc_GHMI_2828_MONOMER

547. MNXR61616_i, EC 2.7.7.61
   2 H(+) + a citrate lyase apo-[acyl-carrier protein] + 2'-(5''-triphosphoribosyl)-3'-dephospho-CoA <=> diphosphate(3-) + a citrate lyase holo-[acyl-carrier protein]  (intracellular)

548. MNXR62640_i, EC 2.5.1.3
   2 H(+) + 2-Methyl-4-amino-5-hydroxymethylpyrimidine diphosphate + 2-(2-carboxy-4-methylthiazol-5-yl)ethyl phosphate <=> diphosphate(3-) + CO(2) + thiamine(1+) monophosphate(2-)  (intracellular)
   Genes: MetaCyc_GHMI_589_MONOMER or MetaCyc_GHMI_5053_MONOMER

549. (R,R)-tartrate carboxy-lyase (D-glycerate-forming), EC 4.1.1.73
   H(+) + L-tartrate <=> CO(2) + D-glycerate  (intracellular)
   Genes: MetaCyc_GHMI_4723_MONOMER or MetaCyc_GHMI_5301_MONOMER

550. MNXR24112_i, EC 1.2.4.1
   H(+) + pyruvate + a [pyruvate dehydrogenase E2 protein] N6-lipoyl-L-lysine <=> CO(2) + a [pyruvate dehydrogenase E2 protein] N6-S-acetyldihydrolipoyl-L-lysine  (intracellular)
   Genes: MetaCyc_GHMI_1719_MONOMER or MetaCyc_GHMI_2964_MONOMER or MetaCyc_GHMI_2963_MONOMER

551. MNXR62612_i
   Thiamine diphosphate + a [pyruvate dehydrogenase E2 protein] N6-S-acetyldihydrolipoyl-L-lysine <=> a [pyruvate dehydrogenase E2 protein] N6-lipoyl-L-lysine + 2-Hydroxyethyl-ThPP  (intracellular)
   Genes: MetaCyc_GHMI_1719_MONOMER or MetaCyc_GHMI_2964_MONOMER or MetaCyc_GHMI_2963_MONOMER

552. 2-Acetolactate pyruvate-lyase (carboxylating), EC 2.2.1.6
   pyruvate + 2-Hydroxyethyl-ThPP <=> H(+) + 2-acetyllactate + Thiamine diphosphate  (intracellular)
   Genes: MPOP_RS26715 or ilvN

553. MNXR57101_i, EC 2.7.6.2
   H(+) + AMP + Thiamine diphosphate <=> ATP + thiamine(1+)  (intracellular)

554. MNXR5047_i, EC 3.1.3.2
   H2O + thiamine(1+) monophosphate(2-) <=> thiamine(1+) + phosphate  (intracellular)
   Genes: MetaCyc_GHMI_1711_MONOMER

555. MNXR62057_i, EC 4.1.1.8
   H(+) + oxalyl-CoA(5-) <=> CO(2) + formyl-CoA  (intracellular)
   Genes: MetaCyc_GHMI_1177_MONOMER

556. MNXR63855_i, EC 2.8.3.16
   formate + oxalyl-CoA(5-) <=> oxalate(2-) + formyl-CoA  (intracellular)
   Genes: MetaCyc_GHMI_1174_MONOMER or MetaCyc_GHMI_1185_MONOMER

557. MNXR22393_i
   3 H(+) + L-threonate + oxalate(2-) <=> hydrogen peroxide + dehydroascorbate (bicyclic form)  (intracellular)

558. MNXR22392_i
   H(+) + H2O + L-dehydroascorbate <=> dehydroascorbate (bicyclic form)  (intracellular)

559. MNXR22391_i
   H(+) + 2,3-diketogulonate <=> dehydroascorbate (bicyclic form)  (intracellular)

560. MNXR22397_i
   3 H(+) + cyclic-2,3-O-oxalyl-L-threonate <=> dehydroascorbate (bicyclic form)  (intracellular)

561. R03758, EC 1.1.1.103
   2 H(+) + L-2-amino-3-oxobutanoate <=> ammonioacetone + CO(2)  (intracellular)

562. MNXR55114_i, EC 2.4.2.-
   H(+) + 5-phosphoribosyl diphosphate + 4-aminobenzoate <=> diphosphate(3-) + CO(2) + 4-(β-D-ribofuranosyl)aminobenzene-5'-phosphate  (intracellular)
   Genes: MetaCyc_GHMI_1821_MONOMER

563. MNXR14612_i, EC 2.7.7.48, 2.7.7.6
   diphosphate(3-) + RNA <=> RNA + ribonucleoside triphosphate  (intracellular)
   Genes: MetaCyc_GHMI_2184_MONOMER or MetaCyc_GHMI_4563_MONOMER or MetaCyc_GHMI_4564_MONOMER

564. MNXR61660_i, EC 3.1.27.1, 3.1.27.5
   RNA + H2O <=> a 3' phosphooligonucleotide + nucleoside 3'-phosphate  (intracellular)
   Genes: MetaCyc_GHMI_875_MONOMER

565. MNXR17217_i, EC 2.7.7.56, 2.7.7.8
   RNA + ribonucleoside diphosphate <=> RNA + phosphate  (intracellular)
   Genes: MetaCyc_GHMI_4571_MONOMER or MetaCyc_GHMI_474_MONOMER

566. ATP:nucleoside-diphosphate phosphotransferase, EC 2.7.4.6
   H(+) + ATP + ribonucleoside diphosphate <=> ribonucleoside triphosphate + ADP  (intracellular)
   Genes: MetaCyc_GHMI_2018_MONOMER

567. MNXR20176_i, EC 6.3.4.15
   a biotinylated [BCCP monomer] + diphosphate(3-) + AMP <=> a [biotin-carboxyl-carrier protein monomer] + ATP + biotin  (intracellular)
   Genes: MetaCyc_GHMI_1032_MONOMER

568. MNXR24381_i, EC 1.3.1.-
   a (1'-hydroxy-3',5'-dioxo-2'-(3''-oxobutanoyl)cyclohexyl)-3,5-dioxohexanethioate-[PKS-acp] + NADPH <=> a (1',5'-dihydroxy-3'-oxo-2'-(3''-oxobutanoyl)cyclohexyl)-3,5-dioxohexanethioate-[PKS-acp] + NADP(+)  (intracellular)
   Genes: MetaCyc_GHMI_705_MONOMER or MetaCyc_GHMI_4370_MONOMER or MetaCyc_GHMI_4379_MONOMER or MetaCyc_GHMI_4765_MONOMER or MetaCyc_GHMI_5237_MONOMER or MetaCyc_GHMI_5303_MONOMER

569. MNXR22505_i, EC 4.3.2.1
   L-canavanine + fumarate(2-) <=> canavaninosuccinate  (intracellular)
   Genes: MetaCyc_GHMI_3545_MONOMER

570. MNXR62107_i, EC 1.8.1.-
   H2O + NAD(+) + a primary alcohol <=> H(+) + NADH(2-) + alkyl hydroperoxide  (intracellular)
   Genes: MetaCyc_GHMI_3222_MONOMER

571. L-glutamate:ferredoxin oxidoreductase (deaminating), EC 1.4.7.1
   3 H(+) + NH4(+) + 2 reduced ferredoxin + 2-oxoglutarate <=> 2 oxidized ferredoxin + H2O + L-glutamate  (intracellular)
   Genes: MetaCyc_GHMI_1615_MONOMER or MetaCyc_GHMI_3521_MONOMER or MetaCyc_GHMI_3518_MONOMER

572. MNXR37935_i, EC 6.3.2.17
   a 5,10-methylene-tetrahydrofolate + ATP + L-glutamate <=> a 5,10-methylene-tetrahydrofolate + ADP + phosphate  (intracellular)
   Genes: MetaCyc_GHMI_5026_MONOMER

573. MNXR37108_i, EC 6.3.2.17
   a tetrahydrofolate-glutamate + ATP + L-glutamate <=> a tetrahydrofolate-glutamate + ADP + phosphate  (intracellular)
   Genes: MetaCyc_GHMI_5026_MONOMER

574. Itaconate:CoA ligase (GDP-forming), EC 6.2.1.4
   H(+) + CoA + itaconate(2-) + GTP <=> itaconyl-CoA(5-) + GDP(2-) + phosphate  (intracellular)
   Genes: MetaCyc_GHMI_1627_MONOMER or MetaCyc_GHMI_1794_MONOMER

575. MNXR55552_i, EC 2.7.6.5
   H(+) + guanosine 3',5'-bis(diphosphate) + AMP <=> ATP + GDP(2-)  (intracellular)
   Genes: MetaCyc_GHMI_3448_MONOMER

576. MNXR63988_i, EC 1.17.4.-
   H2O + dGDP + an oxidized NrdH glutaredoxin-like protein <=> GDP(2-) + a reduced NrdH glutaredoxin-like protein  (intracellular)

577. MNXR63987_i, EC 1.17.4.-
   H2O + dADP + an oxidized NrdH glutaredoxin-like protein <=> ADP + a reduced NrdH glutaredoxin-like protein  (intracellular)

578. MNXR62119_i, EC 1.17.4.-
   CDP + an oxidized NrdH glutaredoxin-like protein <=> H2O + dCDP + a reduced NrdH glutaredoxin-like protein  (intracellular)

579. MNXR63986_i, EC 1.17.4.-
   UDP + a reduced NrdH glutaredoxin-like protein <=> H2O + dUDP + an oxidized NrdH glutaredoxin-like protein  (intracellular)

580. MNXR10776_i, EC 3.1.1.13, 3.1.1.2, 3.1.1.3
   H(+) + butyrate + 1,2-dibutyrin <=> tributyrin + H2O  (intracellular)
   Genes: MetaCyc_GHMI_503_MONOMER or MetaCyc_GHMI_617_MONOMER

581. MNXR63160_i, EC 3.4.11.2
   H2O + 4-hydroxy-2-nonenal-[Cys-Gly] conjugate <=> glycine + 4-hydroxy-2-nonenal-[L-Cys] conjugate  (intracellular)
   Genes: MetaCyc_GHMI_518_MONOMER

582. MNXR36124_i, EC 3.4.11.2
   S-alkyl-L-cysteine + glycine <=> a [Cys-Gly]-S-conjugate + H2O  (intracellular)
   Genes: MetaCyc_GHMI_518_MONOMER

583. MNXR63891_i, EC 4.1.2.5
   2-amino-3-hydroxybutanoic acid <=> glycine + acetaldehyde  (intracellular)
   Genes: MetaCyc_GHMI_5263_MONOMER

584. MNXR19333_i, EC 1.13.12.16
   nitroethane + dioxygen <=> nitrite + acetaldehyde + MNXM9214_i  (intracellular)
   Genes: MetaCyc_GHMI_5351_MONOMER

585. L-phenylalanine,tetrahydrobiopterin:oxygen oxidoreductase(4-hydroxylating), EC 1.14.16.1
   5,6,7,8-tetrahydrobiopterin + dioxygen + L-phenylalanine <=> 4a-hydroxytetrahydrobiopterin + L-tyrosine zwitterion  (intracellular)

586. MNXR19275_i, EC 1.3.3.11
   H(+) + 6-(2-azaniumyl-2-carboxylatoethyl)-7,8-dioxo-1,2,3,4,7,8-hexahydroquinoline-2,4-dicarboxylate + 3 dioxygen <=> 4,5-dioxo-4,5-dihydro-1H-pyrrolo[2,3-f]quinoline-2,7,9-tricarboxylate + 2 H2O + 2 hydrogen peroxide  (intracellular)
   Genes: MetaCyc_GHMI_1812_MONOMER

587. superoxide:superoxide oxidoreductase, EC 1.15.1.1
   2 H(+) + 2 superoxide <=> hydrogen peroxide + dioxygen  (intracellular)
   Genes: MetaCyc_GHMI_3554_MONOMER

588. alkane,reduced-flavoprotein:oxygen oxidoreductase (RH-hydroxylating), EC 1.14.14.1
   H2O + an oxidized flavoprotein + a primary alcohol <=> a reduced flavoprotein + A + dioxygen  (intracellular)
   Genes: MetaCyc_GHMI_5495_MONOMER or MetaCyc_GHMI_1250_MONOMER or MetaCyc_GHMI_2837_MONOMER or MetaCyc_GHMI_4545_MONOMER

589. MNXR61712_i, EC 3.2.1.52
   an N-acetyl-β-D-hexosaminide + H2O <=> an N-acetyl-β-D-hexosamine + A  (intracellular)
   Genes: MetaCyc_GHMI_3645_MONOMER

590. MNXR20355_i
   H(+) + 2 H(+) + 2 Fe(2+) + sulfate <=> 2 Fe(3+) + H2O + HSO(3)(-)  (intracellular)
   Genes: MetaCyc_GHMI_4221_MONOMER

591. MNXR21811_i, EC 1.8.99.1
   3 H2O + [DsrC] persulfide <=> HSO(3)(-) + a DsrC protein with an intramolecular disulfide bond  (intracellular)
   Genes: MetaCyc_GHMI_2241_MONOMER or MetaCyc_GHMI_5075_MONOMER

592. MNXR37478_i
   a DsrC protein with an intramolecular disulfide bond + hydrogen sulfide <=> [DsrC] persulfide  (intracellular)

593. aryl-sulfate sulfohydrolase, EC 3.1.6.1
   H(+) + phenol + sulfate <=> aryl sulfate + H2O  (intracellular)
   Genes: MetaCyc_GHMI_2514_MONOMER

594. Glycerophosphodiester glycerophosphohydrolase, EC 3.1.4.46
   H2O + glycerol 1-phosphodiester <=> H(+) + sn-glycerol 3-phosphate(2-) + a primary alcohol  (intracellular)
   Genes: MetaCyc_GHMI_4614_MONOMER

595. MNXR22800_i
   2 a biotinylated [BCCP monomer] <=> a biotinylated [BCCP dimer]  (intracellular)

596. MNXR61613_i, EC 2.7.3.9
   pyruvate + 3'-phospho-L-histidine <=> a [protein]-L-histidine + phosphoenolpyruvate  (intracellular)
   Genes: MetaCyc_GHMI_1215_MONOMER

597. MNXR19579_i, EC 2.7.13.3
   H(+) + a protein N-phospho-L-histidine + ADP <=> ATP + a [protein]-L-histidine  (intracellular)
   Genes: MetaCyc_GHMI_1237_MONOMER or MetaCyc_GHMI_1623_MONOMER or MetaCyc_GHMI_1860_MONOMER or MetaCyc_GHMI_3392_MONOMER or MetaCyc_GHMI_4927_MONOMER or MetaCyc_GHMI_149_MONOMER or MetaCyc_GHMI_685_MONOMER or MetaCyc_GHMI_1770_MONOMER or MetaCyc_GHMI_2114_MONOMER or MetaCyc_GHMI_2863_MONOMER or MetaCyc_GHMI_4800_MONOMER or MetaCyc_GHMI_5006_MONOMER

598. 2'-Deoxyribonucleoside diphosphate:oxidized-thioredoxin 2'-oxidoreductase, EC 1.17.4.1
   thioredoxin + ribonucleoside diphosphate <=> thioredoxin disulfide + H2O + 2'-deoxyribonucleoside diphosphate  (intracellular)
   Genes: MetaCyc_GHMI_1065_MONOMER

599. MNXR64198_i
   thioredoxin <=> thioredoxin disulfide + 2 e(-)  (intracellular)

600. MNXR63596_i, EC 1.8.4.11
   thioredoxin + a protein-L-methionine-(S)-S-oxide <=> thioredoxin disulfide + H2O + L-methionine zwitterion  (intracellular)
   Genes: MetaCyc_GHMI_326_MONOMER or MetaCyc_GHMI_819_MONOMER or MetaCyc_GHMI_1573_MONOMER or MetaCyc_GHMI_1574_MONOMER or MetaCyc_GHMI_3536_MONOMER

601. MNXR61744_i, EC 3.4.11.18
   H2O + a protein with N-terminal methionine <=> L-methionine zwitterion + a peptide  (intracellular)
   Genes: MetaCyc_GHMI_1229_MONOMER or MetaCyc_GHMI_2208_MONOMER

602. MNXR61811_i, EC 3.4.24.64
   a mitochondrial preprotein including a mitochondrial targeting sequence <=> a processed mitochondrial protein + a peptide  (intracellular)
   Genes: MetaCyc_GHMI_3505_MONOMER

603. MNXR61742_i, EC 3.4.11.15, 3.4.11.20, 3.4.11.21, 3.4.11.3, 3.4.11.6, 3.4.18.1, 3.4.21.-, 3.4.21.1, 3.4.21.10, 3.4.21.100, 3.4.21.102, 3.4.21.103, 3.4.21.106, 3.4.21.107, 3.4.21.108, 3.4.21.109, 3.4.21.112, 3.4.21.117, 3.4.21.118, 3.4.21.12, 3.4.21.19, 3.4.21.2, 3.4.21.20, 3.4.21.25, 3.4.21.26, 3.4.21.3, 3.4.21.34, 3.4.21.35, 3.4.21.36, 3.4.21.37, 3.4.21.39, 3.4.21.4, 3.4.21.48, 3.4.21.49, 3.4.21.50, 3.4.21.53, 3.4.21.57, 3.4.21.59, 3.4.21.61, 3.4.21.62, 3.4.21.63, 3.4.21.64, 3.4.21.65, 3.4.21.66, 3.4.21.67, 3.4.21.70, 3.4.21.71, 3.4.21.76, 3.4.21.78, 3.4.21.79, 3.4.21.80, 3.4.21.81, 3.4.21.82, 3.4.21.90, 3.4.21.91, 3.4.21.92, 3.4.21.93, 3.4.21.94, 3.4.21.96, 3.4.21.97, 3.4.21.99, 3.4.22.1, 3.4.22.10, 3.4.22.15, 3.4.22.16, 3.4.22.2, 3.4.22.25, 3.4.22.27, 3.4.22.3, 3.4.22.30, 3.4.22.31, 3.4.22.32, 3.4.22.33, 3.4.22.34, 3.4.22.35, 3.4.22.37, 3.4.22.38, 3.4.22.39, 3.4.22.41, 3.4.22.42, 3.4.22.43, 3.4.22.44, 3.4.22.46, 3.4.22.47, 3.4.22.48, 3.4.22.50, 3.4.22.51, 3.4.22.52, 3.4.22.6, 3.4.22.67, 3.4.22.7, 3.4.22.8, 3.4.23.1, 3.4.23.12, 3.4.23.16, 3.4.23.18, 3.4.23.19, 3.4.23.2, 3.4.23.20, 3.4.23.21, 3.4.23.22, 3.4.23.23, 3.4.23.24, 3.4.23.25, 3.4.23.26, 3.4.23.28, 3.4.23.29, 3.4.23.3, 3.4.23.30, 3.4.23.31, 3.4.23.32, 3.4.23.34, 3.4.23.40, 3.4.23.41, 3.4.23.42, 3.4.23.44, 3.4.23.47, 3.4.23.49, 3.4.23.5, 3.4.24.1, 3.4.24.11, 3.4.24.12, 3.4.24.15, 3.4.24.17, 3.4.24.18, 3.4.24.20, 3.4.24.21, 3.4.24.22, 3.4.24.23, 3.4.24.24, 3.4.24.25, 3.4.24.26, 3.4.24.27, 3.4.24.28, 3.4.24.29, 3.4.24.30, 3.4.24.31, 3.4.24.33, 3.4.24.34, 3.4.24.35, 3.4.24.36, 3.4.24.37, 3.4.24.38, 3.4.24.39, 3.4.24.40, 3.4.24.41, 3.4.24.42, 3.4.24.43, 3.4.24.44, 3.4.24.45, 3.4.24.46, 3.4.24.47, 3.4.24.48, 3.4.24.49, 3.4.24.50, 3.4.24.51, 3.4.24.52, 3.4.24.53, 3.4.24.54, 3.4.24.6, 3.4.24.60, 3.4.24.61, 3.4.24.62, 3.4.24.63, 3.4.24.65, 3.4.24.66, 3.4.24.67, 3.4.24.69, 3.4.24.72, 3.4.24.73, 3.4.24.74, 3.4.24.78, 3.4.24.81, 3.4.24.83, 3.4.24.85, 3.4.25.1, 5.3.4.1
   protein polypeptide chain <=> a peptide  (intracellular)
   Genes: MetaCyc_GHMI_2419_MONOMER or MetaCyc_GHMI_2290_MONOMER or MetaCyc_GHMI_2225_MONOMER or MetaCyc_GHMI_2830_MONOMER or MetaCyc_GHMI_5193_MONOMER or MetaCyc_GHMI_5306_MONOMER or MetaCyc_GHMI_2421_MONOMER or MetaCyc_GHMI_3809_MONOMER

604. MNXR61786_i, EC 3.4.21.89
   H2O + a peptide with a leader sequence <=> a leader sequence + a peptide  (intracellular)
   Genes: MetaCyc_GHMI_2277_MONOMER

605. MNXR61809_i, EC 3.4.24.57
   H2O + a O-sialoglycoprotein <=> a peptide  (intracellular)
   Genes: MetaCyc_GHMI_718_MONOMER

606. MNXR61958_i, EC 2.3.2.2
   5-L-glutamyl amino acid + a peptide <=> a (5-L-glutamyl)-L-peptide + an L-amino acid  (intracellular)
   Genes: MetaCyc_GHMI_989_MONOMER or MetaCyc_GHMI_1581_MONOMER or MetaCyc_GHMI_2014_MONOMER

607. MNXR61739_i, EC 3.4.11.1, 3.4.11.14, 3.4.11.16, 3.4.11.9, 3.4.16.5, 3.4.17.1, 3.4.17.18, 3.4.17.19
   H2O + a peptide <=> an L-amino acid + a peptide  (intracellular)
   Genes: MetaCyc_GHMI_3212_MONOMER or MetaCyc_GHMI_3995_MONOMER or MetaCyc_GHMI_354_MONOMER

608. MNXR61783_i, EC 3.4.21.83, 3.4.24.16, 3.4.24.70
   oligopeptide <=> a peptide  (intracellular)
   Genes: MetaCyc_GHMI_507_MONOMER

609. MNXR61756_i, EC 3.4.14.2, 3.4.14.4, 3.4.15.1, 3.4.15.4, 3.4.15.5
   H2O + oligopeptide <=> a peptide + dipeptide  (intracellular)
   Genes: MetaCyc_GHMI_488_MONOMER

610. MNXR61806_i, EC 3.4.24.32, 3.5.1.28
   H2O + peptidoglycan <=> N-acetylmuramate + a peptide  (intracellular)
   Genes: MetaCyc_GHMI_899_MONOMER or MetaCyc_GHMI_4006_MONOMER

611. MNXR61487_i, EC 2.1.1.63
   a DNA containing 6-O-methylguanine + peptidyl-cysteine <=> DNA (without 6-O-methylguanine) + a protein-S-methyl-L-cysteine  (intracellular)
   Genes: MetaCyc_GHMI_2819_MONOMER or MetaCyc_GHMI_4472_MONOMER

612. MNXR22554_i, EC 3.5.3.1
   H(+) + urea + L-canaline <=> L-canavanine + H2O  (intracellular)
   Genes: MetaCyc_GHMI_520_MONOMER

613. MNXR21687_i, EC 2.4.2.1
   5'-deoxy-5'-fluoroadenosine + phosphate <=> 5-fluoro-5-deoxy-D-ribose-1-phosphate + adenine  (intracellular)
   Genes: MetaCyc_GHMI_3202_MONOMER

614. MNXR21667_i, EC 2.4.2.1
   5'-chloro-5'-deoxyadenosine + phosphate <=> 5-chloro-5-deoxyribose 1-phosphate + adenine  (intracellular)
   Genes: MetaCyc_GHMI_3202_MONOMER